Path2Models BMID000000141216: Amino sugar and nucleotide sugar metabolism
Organism: Sulfurimonas denitrificans (strain ATCC 33889 / DSM 1251)
32 reactions and 37 genes.
The model assigns no subsystems; reactions are grouped by the KEGG pathway of their KEGG reaction, so a group may be only a fragment of its pathway. Arrows are two-way because the pipeline did not curate directions.

1. GDP-mannose 4,6-hydro-lyase (GDP-4-dehydro-6-deoxy-D-mannose-forming) (MNXR2783_i), EC 4.2.1.47
   H2O + GDP-4-dehydro-6-deoxy-alpha-D-mannose(2-) <=> GDP-alpha-D-mannose  (intracellular)
   Genes: Suden_1704 or MetaCyc_GH9P_1758_MONOMER

2. GTP:alpha-D-mannose-1-phosphate guanylyltransferase (MNXR3412_i), EC 2.7.7.13
   H(+) + GTP + alpha-D-mannose 1-phosphate(2-) <=> diphosphate(3-) + GDP-alpha-D-mannose  (intracellular)
   Genes: Suden_0175 or Suden_1734

3. GDP:D-mannose-1-phosphate guanylyltransferase (MNXR55693_i), EC 2.7.7.22
   H(+) + GDP-alpha-D-mannose + phosphate <=> H(+) + GDP(2-) + alpha-D-mannose 1-phosphate(2-)  (intracellular)
   Genes: Suden_0175 or Suden_1734 or MetaCyc_GH9P_1789_MONOMER

4. D-mannose 6-phosphate 1,6-phosphomutase (MNXR4351_i), EC 5.4.2.8
   alpha-D-mannose 1-phosphate(2-) <=> D-mannopyranose 6-phosphate(2-)  (intracellular)
   Genes: Suden_0623 or MetaCyc_GH9P_648_MONOMER

5. GDP-D-mannose:NAD+ 6-oxidoreductase (MNXR6837_i), EC 1.1.1.132
   H2O + 2 NAD(+) + GDP-alpha-D-mannose <=> 3 H(+) + 2 NADH(2-) + GDP-D-mannuronate  (intracellular)
   Genes: MetaCyc_GH9P_1471_MONOMER

6. UDP-glucose:NAD+ 6-oxidoreductase (MNXR24865_i), EC 1.1.1.22
   H2O + UDP-D-glucose(2-) + 2 NAD(+) <=> 3 H(+) + 2 NADH(2-) + UDP-alpha-D-glucuronate(3-)  (intracellular)
   Genes: Suden_1968 or MetaCyc_GH9P_1471_MONOMER or MetaCyc_GH9P_2023_MONOMER

7. UDP-N-acetylmuramate:NADP+ oxidoreductase (MNXR56251_i), EC 1.1.1.158
   H(+) + NADH(2-) + UDP-N-acetyl-3-O-(1-carboxylatovinyl)-alpha-D-glucosamine <=> UDP-N-acetyl-alpha-D-muramate + NAD(+)  (intracellular)
   Genes: Suden_2006

8. R06894 (MNXR60312_i), EC 1.1.1.-
   H2O + 2 NAD(+) + UDP-N-acetyl-alpha-D-galactosamine <=> 2 H(+) + H(+) + 2 NADH(2-) + UDP-N-2-acetamido-2-deoxy-alpha-D-glucuronate  (intracellular)
   Genes: Suden_1423

9. UDP-N-acetyl-2-amino-2-deoxy-alpha-D-glucuronate:NAD+ 3-oxidoreductase (MNXR61390_i), EC 1.1.1.-, 1.1.1.335
   H(+) + NADH(2-) + UDP-2-acetamido-2-deoxy-alpha-D-ribo-hex-3-uluronate <=> UDP-N-2-acetamido-2-deoxy-alpha-D-glucuronate + NAD(+)  (intracellular)
   Genes: Suden_1422

10. UDP-N-acetylmuramate:NADP+ oxidoreductase (MNXR55988_i), EC 1.1.1.158
   H(+) + UDP-N-acetyl-3-O-(1-carboxylatovinyl)-alpha-D-glucosamine + NADPH <=> NADP(+) + UDP-N-acetyl-alpha-D-muramate  (intracellular)
   Genes: Suden_2006 or MetaCyc_GH9P_2061_MONOMER

11. UDP-glucuronate 4-epimerase (MNXR5459_i), EC 5.1.3.6
   UDP-alpha-D-galacturonate <=> UDP-alpha-D-glucuronate(3-)  (intracellular)
   Genes: Suden_0894

12. UTP:alpha-D-glucose-1-phosphate uridylyltransferase (MNXR37123_i), EC 2.7.7.9
   H(+) + diphosphate(3-) + UDP-D-glucose(2-) <=> H(+) + UTP (3-) + alpha-D-glucose 1-phosphate(2-)  (intracellular)
   Genes: Suden_1473 or MetaCyc_GH9P_1522_MONOMER

13. alpha-D-Glucose 1-phosphate 1,6-phosphomutase (MNXR34277_i), EC 5.4.2.10, 5.4.2.2, 5.4.2.5, 5.4.2.6, 5.4.2.8
   alpha-D-glucose 6-phosphate(2-) <=> alpha-D-glucose 1-phosphate(2-)  (intracellular)
   Genes: Suden_0623

14. UDP-glucose:alpha-D-galactose-1-phosphate uridylyltransferase (MNXR56013_i), EC 2.7.7.12
   alpha-D-galactose 1-phosphate(2-) + UDP-D-glucose(2-) <=> alpha-D-glucose 1-phosphate(2-) + UDP-alpha-D-galactose  (intracellular)

15. UDP-glucose 4-epimerase (MNXR55998_i), EC 5.1.3.2
   UDP-D-glucose(2-) <=> UDP-alpha-D-galactose  (intracellular)
   Genes: MetaCyc_GH9P_935_MONOMER

16. UTP:N-acetyl-alpha-D-glucosamine-1-phosphate uridylyltransferase (MNXR5200_i), EC 2.7.7.23
   H(+) + diphosphate(3-) + UDP-N-acetyl-alpha-D-glucosamine(2-) <=> H(+) + UTP (3-) + N-acetyl-alpha-D-glucosamine 1-phosphate(2-)  (intracellular)
   Genes: Suden_1014 or MetaCyc_GH9P_1055_MONOMER

17. Acetyl-CoA:D-glucosamine-1-phosphate N-acetyltransferase (MNXR2417_i), EC 2.3.1.157
   H(+) + CoA + N-acetyl-alpha-D-glucosamine 1-phosphate(2-) <=> acetyl-CoA(4-) + alpha-D-glucosamine 1-phosphate(1-)  (intracellular)
   Genes: Suden_1014 or MetaCyc_GH9P_1055_MONOMER

18. D-Glucosamine 1-phosphate 1,6-phosphomutase (MNXR4183_i), EC 5.4.2.10, 5.4.2.2
   alpha-D-glucosamine 1-phosphate(1-) <=> 2-ammonio-2-deoxy-D-glucopyranose 6-phosphate(1-)  (intracellular)
   Genes: Suden_2039 or MetaCyc_GH9P_2094_MONOMER

19. L-glutamine:D-fructose-6-phosphate isomerase (deaminating) (MNXR37162_i), EC 2.6.1.16
   L-glutamine zwitterion + beta-D-fructofuranose 6-phosphate(2-) <=> 2-ammonio-2-deoxy-D-glucopyranose 6-phosphate(1-) + L-glutamate  (intracellular)
   Genes: Suden_1483 or MetaCyc_GH9P_1532_MONOMER

20. D-glucosamine-6-phosphate aminohydrolase (ketol isomerizing) (MNXR37125_i), EC 3.5.99.6
   H2O + 2-ammonio-2-deoxy-D-glucopyranose 6-phosphate(1-) <=> NH4(+) + beta-D-fructofuranose 6-phosphate(2-)  (intracellular)
   Genes: Suden_1483

21. alpha-D-Glucose 6-phosphate ketol-isomerase (MNXR35757_i), EC 5.3.1.9
   beta-D-fructofuranose 6-phosphate(2-) <=> alpha-D-glucose 6-phosphate(2-)  (intracellular)
   Genes: Suden_1472 or MetaCyc_GH9P_1521_MONOMER

22. UDP-2-acetamido-3-amino-2,3-dideoxy-alpha-D-glucuronate:2-oxoglutarate aminotransferase (MNXR61391_i), EC 2.6.1.-, 2.6.1.98
   2-oxoglutarate + UDP-2-acetamido-3-amino-2,3-dideoxy-alpha-D-glucuronate <=> UDP-2-acetamido-2-deoxy-alpha-D-ribo-hex-3-uluronate + L-glutamate  (intracellular)
   Genes: Suden_0902

23. CTP:N-acetylneuraminate cytidylyltransferase (MNXR1223_i), EC 2.7.7.43
   H(+) + diphosphate(3-) + CMP-N-acetyl-beta-neuraminate <=> N-acetylneuraminate + CTP(3-)  (intracellular)
   Genes: Suden_0599

24. phosphoenolpyruvate:N-acetyl-D-mannosamine C-(1-carboxyvinyl)transferase (phosphate-hydrolysing, 2-carboxy-2-oxoethyl-forming) (MNXR59284_i), EC 2.5.1.56, 4.1.3.19
   H2O + N-acetyl-alpha-D-mannosamine + phosphoenolpyruvate <=> N-acetylneuraminate + phosphate  (intracellular)
   Genes: Suden_0595

25. CTP:N-glycoloylneuraminate cytidylyltransferase (MNXR15600_i), EC 2.7.7.43
   H(+) + diphosphate(3-) + CMP-N-glycoloyl-beta-neuraminate(2-) <=> N-glycoloylneuraminate + CTP(3-)  (intracellular)
   Genes: Suden_0599

26. UDP-N-acetyl-D-glucosamine 2-epimerase (MNXR55977_i), EC 3.2.1.-, 3.2.1.183, 5.1.3.14
   H2O + UDP-N-acetyl-alpha-D-glucosamine(2-) <=> H(+) + UDP + N-acetyl-alpha-D-mannosamine  (intracellular)
   Genes: Suden_0597 or MetaCyc_GH9P_622_MONOMER

27. UDP-N-acetyl-D-glucosamine 2-epimerase (MNXR55976_i), EC 5.1.3.14
   UDP-N-acetyl-alpha-D-glucosamine(2-) <=> UDP-N-acetyl-alpha-D-mannosamine  (intracellular)
   Genes: Suden_0597 or MetaCyc_GH9P_622_MONOMER or MetaCyc_GH9P_1466_MONOMER

28. Phosphoenolpyruvate:UDP-N-acetyl-D-glucosamine 1-carboxyvinyl-transferase (MNXR55980_i), EC 2.5.1.7
   UDP-N-acetyl-alpha-D-glucosamine(2-) + phosphoenolpyruvate <=> UDP-N-acetyl-3-O-(1-carboxylatovinyl)-alpha-D-glucosamine + phosphate  (intracellular)
   Genes: Suden_0556 or MetaCyc_GH9P_577_MONOMER

29. chitobiose N-acetylglucosaminohydrolase (MNXR5635_i), EC 3.2.1.52
   N,N'-diacetylchitobiose + H2O <=> 2 N-acetyl-D-glucosamine  (intracellular)
   Genes: Suden_2069 or MetaCyc_GH9P_2128_MONOMER

30. 2,3-diacetamido-2,3-dideoxy-alpha-D-glucuronate 2-epimerase (MNXR18951_i), EC 5.1.3.23
   UDP-2,3-diacetamido-2,3-dideoxy-alpha-D-glucuronate <=> UDP-2,3-diacetamido-2,3-dideoxy-alpha-D-mannuronate  (intracellular)
   Genes: Suden_1418

31. phosphoenolpyruvate:N-acetyl-D-mannosamine-6-phosphate C-(1-carboxyvinyl)transferase (phosphate-hydrolysing, 2-carboxy-2-oxoethyl-forming) (MNXR54955_i), EC 2.5.1.56, 2.5.1.57
   N-acetyl-D-mannosamine-6-phosphate + H2O + phosphoenolpyruvate <=> N-acetylneuraminate-9-phosphate + phosphate  (intracellular)
   Genes: Suden_0595

32. N-acetylmuramate 6-phosphate hydro-lyase (N-acetyl-D-glucosamine 6-phosphate forming) (MNXR393_i), EC 4.2.1.126
   (R)-lactate + N-acetyl-D-glucosamine 6-phosphate <=> N-acetyl-beta-muramate 6-phosphate + H2O  (intracellular)

Genes: Suden_1472, MetaCyc_GH9P_1521_MONOMER, Suden_0623, Suden_1473, MetaCyc_GH9P_1522_MONOMER, Suden_1968, MetaCyc_GH9P_1471_MONOMER, MetaCyc_GH9P_2023_MONOMER, MetaCyc_GH9P_648_MONOMER, Suden_1704, MetaCyc_GH9P_1758_MONOMER, Suden_0175, Suden_1734, Suden_1483, MetaCyc_GH9P_1532_MONOMER, Suden_0894, Suden_1014, MetaCyc_GH9P_1055_MONOMER, Suden_0597, MetaCyc_GH9P_622_MONOMER, Suden_0599, Suden_2039, MetaCyc_GH9P_2094_MONOMER, MetaCyc_GH9P_1466_MONOMER, Suden_0556, MetaCyc_GH9P_577_MONOMER, Suden_2006, MetaCyc_GH9P_2061_MONOMER, Suden_0595, Suden_2069, MetaCyc_GH9P_2128_MONOMER, Suden_1423, Suden_1422, Suden_0902, Suden_1418, MetaCyc_GH9P_1789_MONOMER, MetaCyc_GH9P_935_MONOMER